ROS detoxification in Staphylococcus aureus M1216
Subsystem of AGORA2 Staphylococcus aureus M1216, a genome-scale metabolic model of Staphylococcus aureus M1216, version 2.01. It holds 3 reactions and 8 genes.

reaction | equation | compartment | EC | gene rule | PMID
SPODM: Superoxide Dismutase | 2 H+ + 2 superoxide → Hydrogen peroxide + O2 | cytosol | 1.15.1.1 | (U79_RS15030 or U79_RS08910) or (U79_RS15030 or U79_RS08910) | -
THIORDXi: hydrogen peroxide reductase (thioredoxin) | Hydrogen peroxide + Reduced thioredoxin → 2 H2O + Oxidized thioredoxin | cytosol | 1.11.1.7 | U79_RS05530 or U79_RS10900 or U79_RS13470 or U79_RS06680 or U79_RS05500 | -
r0010: Hydrogen-Peroxide:Hydrogen-Peroxide Oxidoreductase Ec:1.11.1.6 | 2 Hydrogen peroxide → 2 H2O + O2 | cytosol | 1.11.1.6 | U79_RS07790 | -